Pathway: Histidine metabolism - Bacillus sp. H15-1
KEGG pathway bach00340
Organism: Bacillus sp. H15-1 (Prokaryotes > Bacteria > Bacilli > Bacillus)
The steps and any description are KEGG's general ones. This genome's genes are matched to them by orthology.
Only part of this genome's gene assignments is listed here.
Class: Metabolism > Amino acid metabolism

Reactions:
* 1-(5-Phospho-D-ribosyl)-ATP => Phosphoribosyl-AMP. 1-(5-Phospho-D-ribosyl)-ATP + H2O <=> Phosphoribosyl-AMP + Diphosphate (R04035, EC 3.6.1.31). Catalysed by phosphoribosyl-AMP cyclohydrolase / phosphoribosyl-ATP pyrophosphohydrolase: BSZ43_18390.
* Phosphoribosyl-AMP => 5-(5-Phospho-D-ribosylaminoformimino)-1-(5-phosphoribosyl)-imidazole-4-carboxamide. Phosphoribosyl-AMP + H2O <=> 5-(5-Phospho-D-ribosylaminoformimino)-1-(5-phosphoribosyl)-imidazole-4-carboxamide (R04037, EC 3.5.4.19). Catalysed by phosphoribosyl-AMP cyclohydrolase / phosphoribosyl-ATP pyrophosphohydrolase: BSZ43_18390.
* N-(5'-Phospho-D-1'-ribulosylformimino)-5-amino-1-(5''-phospho-D-ribosyl)-4-imidazolecarboxamide => D-erythro-1-(Imidazol-4-yl)glycerol 3-phosphate. N-(5'-Phospho-D-1'-ribulosylformimino)-5-amino-1-(5''-phospho-D-ribosyl)-4-imidazolecarboxamide + L-Glutamine <=> D-erythro-1-(Imidazol-4-yl)glycerol 3-phosphate + 1-(5'-Phosphoribosyl)-5-amino-4-imidazolecarboxamide + L-Glutamate (R04558, EC 4.3.2.10). Catalysed by imidazole glycerol-phosphate synthase subunit HisH: BSZ43_18405.
* L-Histidinol phosphate => L-Histidinol. L-Histidinol phosphate + H2O <=> L-Histidinol + Orthophosphate (R03013, EC 3.1.3.15). Catalysed by histidinol-phosphatase (PHP family): BSZ43_15365.

Modules complete in this genome:
* Histidine biosynthesis, PRPP => histidine (M00026)
